Alanine and Aspartate Metabolism in Enterocloster bolteae
Subsystem of Clostridium bolteae ATCC BAA-613 (cgj-tang/MAMBO_MCMC_run), a genome-scale metabolic model of Enterocloster bolteae. It holds 9 reactions and 23 genes.
The model file names no subsystems; reactions are grouped by the subsystem or pathway that their identifiers have in BiGG, VMH, KEGG or MetaCyc, so a group may be only a fragment of its pathway.

- L-alanine ⇌ D-alanine in the cytosol. alanine racemase (EC 5.1.1.1), encoded by 411902.9.peg.1363 or 411902.9.peg.3615 or 411902.9.peg.5084 or 411902.9.peg.5372.
- 2 D-alanine + ATP → ADP + D-Alanyl-D-alanine + H+ + phosphate in the cytosol. D-alanine--D-alanine ligase (EC 6.3.2.4), encoded by 0000000.0.peg.2218.
- L-aspartate(1-) + ATP + L-citrulline ⇌ AMP + N(omega)-(L-Arginino)succinate + H+ + Diphosphate in the cytosol. argininosuccinate synthase, reversible (EC 6.3.4.5), encoded by 411902.9.peg.1234.
- L-aspartate(1-) + ATP + L-glutamine + H2O → AMP + L-asparagine + L-glutamate(1-) + H+ + Diphosphate in the cytosol. asparagine synthase (glutamine-hydrolysing) (EC 6.3.5.4), encoded by 411902.9.peg.630.
- L-asparagine + H2O → L-aspartate(1-) + Ammonium in the cytosol. L-Asparagine amidohydrolase Alanine and aspartate metabolism / Cyanoamino acid metabolism / Nitrogen metabolism EC:3.5.1.1 EC:3.5.1.38, encoded by 411902.9.peg.3265 or 411902.9.peg.4468.
- L-aspartate(1-) + ATP + Ammonium → AMP + L-asparagine + H+ + Diphosphate in the cytosol. asparagine synthetase (EC 6.3.1.1), encoded by 411902.9.peg.2898.
- L-aspartate(1-) + H2O + O2 → Hydrogen peroxide + Ammonium + Oxaloacetate in the cytosol. L-aspartate oxidase (EC 1.4.3.16), encoded by 0000000.0.peg.3406.
- 2-Oxoglutarate + L-aspartate(1-) ⇌ L-glutamate(1-) + Oxaloacetate in the cytosol. aspartate transaminase (EC 2.6.1.1), encoded by 411902.9.peg.1016 or 411902.9.peg.1017 or 411902.9.peg.1560 or 411902.9.peg.1585 or 411902.9.peg.2355 or 411902.9.peg.2418 or 411902.9.peg.4521 or 411902.9.peg.5391 or 411902.9.peg.653.
- L-aspartate(1-) → Fumarate + Ammonium in the cytosol. L-aspartase (EC 4.3.1.1), encoded by 411902.9.peg.1344 or 411902.9.peg.2181 or 411902.9.peg.5264.

Genes: 0000000.0.peg.2218, 411902.9.peg.1363, 411902.9.peg.3615, 411902.9.peg.5084, 411902.9.peg.5372, 411902.9.peg.1234, 411902.9.peg.630, 411902.9.peg.2898, 0000000.0.peg.3406, 411902.9.peg.1344, 411902.9.peg.2181, 411902.9.peg.5264, 411902.9.peg.1016, 411902.9.peg.1017, 411902.9.peg.1560, 411902.9.peg.1585, 411902.9.peg.2355, 411902.9.peg.2418, 411902.9.peg.4521, 411902.9.peg.5391, 411902.9.peg.653, 411902.9.peg.3265, 411902.9.peg.4468